A KEGG organism pathway
Organism: Pseudomonas sp. KU43P (Prokaryotes > Bacteria > other Gammaproteobacteria > Pseudomonas)
Genes are placed on KEGG's reference pathway by orthology. The organism may not use every step.
Only part of this genome's gene assignments is listed here.

## Reaction sequence 1 (genes listed for only part of it)
1) UDP-N-acetyl-alpha-D-glucosamine => UDP-3-O-(3-hydroxytetradecanoyl)-N-acetylglucosamine. (3R)-3-Hydroxytetradecanoyl-[acyl-carrier protein] + UDP-N-acetyl-alpha-D-glucosamine <=> Acyl-carrier protein + UDP-3-O-(3-hydroxytetradecanoyl)-N-acetylglucosamine (R04567, EC 2.3.1.129). Catalysed by UDP-N-acetylglucosamine acyltransferase: lpxA (KU43P_11670).
2) UDP-3-O-(3-hydroxytetradecanoyl)-N-acetylglucosamine => UDP-3-O-(3-hydroxytetradecanoyl)-D-glucosamine. UDP-3-O-(3-hydroxytetradecanoyl)-N-acetylglucosamine + H2O <=> UDP-3-O-(3-hydroxytetradecanoyl)-D-glucosamine + Acetate (R04587, EC 3.5.1.108). Catalysed by UDP-3-O-[3-hydroxymyristoyl] N-acetylglucosamine deacetylase: lpxC (KU43P_43960).
3) UDP-3-O-(3-hydroxytetradecanoyl)-D-glucosamine => UDP-2,3-bis(3-hydroxytetradecanoyl)glucosamine. UDP-3-O-(3-hydroxytetradecanoyl)-D-glucosamine + (3R)-3-Hydroxytetradecanoyl-[acyl-carrier protein] <=> UDP-2,3-bis(3-hydroxytetradecanoyl)glucosamine + Acyl-carrier protein (R04550, EC 2.3.1.191). Catalysed by UDP-3-O-[3-hydroxymyristoyl] glucosamine N-acyltransferase: lpxD (KU43P_11650).
4) UDP-2,3-bis(3-hydroxytetradecanoyl)glucosamine => Lipid X. UDP-2,3-bis(3-hydroxytetradecanoyl)glucosamine + H2O <=> UMP + Lipid X (R04549, EC 3.6.1.54). Catalysed by UDP-2,3-diacylglucosamine hydrolase: lpxH (KU43P_28430).
5) UDP-2,3-bis(3-hydroxytetradecanoyl)glucosamine + Lipid X => Lipid A disaccharide. UDP-2,3-bis(3-hydroxytetradecanoyl)glucosamine + Lipid X <=> UDP + Lipid A disaccharide (R04606, EC 2.4.1.182). Catalysed by lipid-A-disaccharide synthase: lpxB (KU43P_11680).
6) Lipid A disaccharide => 2,3,2'3'-Tetrakis(3-hydroxytetradecanoyl)-D-glucosaminyl-1,6-beta-D-glucosamine 1,4'-bisphosphate. ATP + Lipid A disaccharide <=> ADP + 2,3,2'3'-Tetrakis(3-hydroxytetradecanoyl)-D-glucosaminyl-1,6-beta-D-glucosamine 1,4'-bisphosphate (R04657, EC 2.7.1.130). Catalysed by tetraacyldisaccharide 4'-kinase: lpxK (KU43P_38670).
7) 2,3,2'3'-Tetrakis(3-hydroxytetradecanoyl)-D-glucosaminyl-1,6-beta-D-glucosamine 1,4'-bisphosphate => 3-Deoxy-D-manno-octulosonyl-lipid IV(A). 2,3,2'3'-Tetrakis(3-hydroxytetradecanoyl)-D-glucosaminyl-1,6-beta-D-glucosamine 1,4'-bisphosphate + CMP-3-deoxy-D-manno-octulosonate <=> 3-Deoxy-D-manno-octulosonyl-lipid IV(A) + CMP (R04658, EC 2.4.99.12). Catalysed by 3-deoxy-D-manno-octulosonic-acid transferase: kdtA (KU43P_04830).
8) 3-Deoxy-D-manno-octulosonyl-lipid IV(A) => KDO2-lipid IVA. 3-Deoxy-D-manno-octulosonyl-lipid IV(A) + CMP-3-deoxy-D-manno-octulosonate <=> KDO2-lipid IVA + CMP (R05074, EC 2.4.99.13). Catalysed by 3-deoxy-D-manno-octulosonic-acid transferase: kdtA.
9) KDO2-lipid IVA => Lauroyl-KDO2-lipid IV(A). Reaction R05146.
10) Lauroyl-KDO2-lipid IV(A) => KDO2-lipid A. Reaction R05075.

## Further reactions
  1-Dephospho-KDO2-lipid A => 1-PEtN-KDO2-lipid A. Phosphatidylethanolamine + 1-Dephospho-KDO2-lipid A <=> Diacylglycerol + 1-PEtN-KDO2-lipid A (R12202, EC 2.7.8.43). Catalysed by lipid A ethanolaminephosphotransferase: KU43P_13460.
  Lipid IVB => Deacyl-lipid IVB. Lipid IVB + H2O <=> Deacyl-lipid IVB + (R)-3-Hydroxymyristic acid (R12198, EC 3.1.1.-). Catalysed by lipid A 3-O-deacylase: pagL_1 (KU43P_24540), pagL_2 (KU43P_34210).
  2,3,2'3'-Tetrakis(3-hydroxytetradecanoyl)-D-glucosaminyl-1,6-beta-D-glucosamine 1,4'-bisphosphate => Deacyl-lipid IVA. 2,3,2'3'-Tetrakis(3-hydroxytetradecanoyl)-D-glucosaminyl-1,6-beta-D-glucosamine 1,4'-bisphosphate + H2O <=> Deacyl-lipid IVA + (R)-3-Hydroxymyristic acid (R12199, EC 3.1.1.-). Catalysed by lipid A 3-O-deacylase: pagL_1, pagL_2.
  KDO2-lipid A => KDO2-lipid A 1-(2-aminoethyl diphosphate). Phosphatidylethanolamine + KDO2-lipid A <=> Diacylglycerol + KDO2-lipid A 1-(2-aminoethyl diphosphate) (R11555, EC 2.7.8.43). Catalysed by lipid A ethanolaminephosphotransferase: KU43P_13460.
  KDO2-lipid A 1-(2-aminoethyl diphosphate) => KDO2-lipid A 1,4'-bis(2-aminoethyl diphosphate). Phosphatidylethanolamine + KDO2-lipid A 1-(2-aminoethyl diphosphate) <=> Diacylglycerol + KDO2-lipid A 1,4'-bis(2-aminoethyl diphosphate) (R11557, EC 2.7.8.43). Catalysed by lipid A ethanolaminephosphotransferase: KU43P_13460.
  KDO2-lipid A => (S)-2-Hydroxymyristate-modified lipid A. KDO2-lipid A + 2-Oxoglutarate + Oxygen <=> (S)-2-Hydroxymyristate-modified lipid A + Succinate + CO2 (R12210, EC 1.14.11.-). Catalysed by beta-hydroxylase: KU43P_13800, lpxO1 (KU43P_20790).
  3-Deoxy-D-manno-octulosonyl-lipid IV(A) + CMP-3-deoxy-D-manno-octulosonate <=> Di[3-deoxy-D-manno-octulosonyl]-lipid IV(A) + CMP (R06285, EC 2.4.99.13). Catalysed by 3-deoxy-D-manno-octulosonic-acid transferase: kdtA.

Name of this pathway: Lipopolysaccharide biosynthesis - Pseudomonas sp. KU43P
KEGG pathway pskp00540
Class: Metabolism > Glycan biosynthesis and metabolism

Lipopolysaccharide (LPS) is the major component of the outer membrane of Gram-negative bacteria consisting of three domains: a hydrophobic anchor called lipid A, a non-repeating core oligosaccharide (OS) and a repetitive glycan polymer called O-antigen or O-polysaccharide (O-PS). The enzymes for the biosynthesis of lipid A are well conserved among Gram-negative bacterial species. The core OS connecting lipid A with O-antigen is divided into inner and outer parts. Five core types, K-12 and R1-R4, are identified in Escherichia coli, with the common inner part composed of Kdo (ketodeoxyoctulosonic acid) and Hep (heptose) residues and the outer part made of various sugar residues. O-antigen is the most variable part used for serotyping of pathogenic Escherichia coli, where about 170 types are known. All three domains are involved in toxicity, pathogenicity, antimicrobial resistance and other activities.
